E. coli iJR904 (bioasp/meneco-pp), a genome-scale metabolic model of an organism or community that the file does not name: subsystems with one or two reactions
The model file names no subsystems; reactions are grouped by the subsystem or pathway that their identifiers have in BiGG, VMH, KEGG or MetaCyc, so a group may be only a fragment of its pathway.

Alternate Carbon
- acon-T <-> acon-C in the cytosol. Aconitate isomerase (spontaneous) (EC 5.3.3.7), no gene assigned.
- acon-T + S-Adenosyl-L-methionine -> E-3-carboxy-2-pentenedioate 6-methyl ester + S-Adenosyl-L-homocysteine in the cytosol. Trans-aconitate methyltransferase (EC 2.1.1.144), no gene assigned.

Glycine, serine and threonine metabolism
- Betaine aldehyde + H2O + Nicotinamide adenine dinucleotide -> 2 H+ + Glycine betaine + Nicotinamide adenine dinucleotide - reduced in the cytosol. Betaine-aldehyde dehydrogenase (EC 1.2.1.8), no gene assigned.

ROS Detoxification
- 2 Hydrogen peroxide -> 2 H2O + O2 in the cytosol. Catalase (EC 1.11.1.21, 1.11.1.6), no gene assigned.

Sulfite metabolism
- Hydrogen cyanide + Thiosulfate -> Sulfite + Thiocyanate + H+ in the cytosol. Cyanide sulfurtransferase (EC 2.8.1.1), no gene assigned.

Transport
- Periplasmic protein disulfide isomerase I (reduced) [periplasm] + Ubiquinone-8 [cytosol] -> Periplasmic protein disulfide isomerase I (oxidized) [periplasm] + Ubiquinol-8 [cytosol]. DsbA protein reoxidation reaction (aerobic), no gene assigned.

Glutamate metabolism
- gln-L + H2O -> glu-L + Ammonium in the cytosol. Glutaminase (EC 1.4.1.13, 1.4.7.1, 3.5.1.2), no gene assigned.
- 2-Oxoglutarate + gln-L + H+ + Nicotinamide adenine dinucleotide phosphate - reduced -> Nicotinamide adenine dinucleotide phosphate + 2 glu-L in the cytosol. Glutamate synthase (NADPH) (EC 1.4.1.13), no gene assigned.

Butanoate metabolism
- CO2 + H2O <-> H+ + Bicarbonate in the cytosol. HCO3 equilibration reaction (EC 4.2.1.1), no gene assigned.

Ubiquinone and other terpenoid-quinone biosynthesis
- Chorismate -> Isochorismate in the cytosol. ICHORSi, no gene assigned.

Respiration
- ATP C10H12N5O13P3 + Diphosphate <-> ADP C10H12N5O10P2 + Inorganic triphosphate in the cytosol. PPK2r, no gene assigned.

Sulfur metabolism
- 5 H+ + 3 Nicotinamide adenine dinucleotide phosphate - reduced + Sulfite -> Hydrogen sulfide + 3 Nicotinamide adenine dinucleotide phosphate + 3 H2O in the cytosol. SULRi, no gene assigned.

Glycine, serine, alanine, and threonine metabolism
- athr-L -> Acetaldehyde + Glycine in the cytosol. THRA2i, no gene assigned.
- thr-L -> Acetaldehyde + Glycine in the cytosol. THRAi, no gene assigned.

Nucleotides and nucleic acids
- 2 H2O + O2 + Urate C5H4N4O3 -> CO2 + Hydrogen peroxide + Allantoin in the cytosol. Uricase (EC 1.7.3.3), no gene assigned.